One subsystem of ArabidopsisCoreModel (emilpaulitz/PCM), a genome-scale metabolic model of Arabidopsis thaliana: 8 reactions and 5 genes.

- O-Acetyl-L-serine + Thiosulfate → H+ + Acetate + S-Sulfo-L-cysteine in the chloroplast. O-acetyl-L-serine:thiosulfate 2-amino-2-carboxyethyltransferase (EC 2.5.1.144), encoded by CS26 [At3g03630]. Imported from aragem model, gpr from Uniprot
- H2O + O-Succinyl-L-homoserine → Ammonia + 2-Oxobutanoate + Succinate in the chloroplast. O-succinyl-L-homoserine succinate-lyase (deaminating; 2-oxobutanoate-forming) (EC 2.5.1.48), no gene assigned. Imported from aragem model, gpr from Uniprot
- L-Serine → H2O + Dehydroalanine in the chloroplast. L-serine hydro-lyase (EC 4.3.1.17), no gene assigned. Evidence and GPR from Uniprot or BRENDA
- H2O + L-Cysteine → H+ + Pyruvate + Ammonia + Hydrogen sulfide in the chloroplast. L-cysteine hydrogen-sulfide-lyase (deaminating; pyruvate-forming) (EC 4.4.1.1, 4.4.1.13, 4.4.1.28), encoded by CBL [At3g57050].
- H+ + Hydrogen sulfide + O-Phosphoserine → Orthophosphate + L-Cysteine in the chloroplast. O-phospho-L-serine:hydrogen-sulfide 2-amino-2-carboxyethyltransferase (EC 2.5.1.47), encoded by OASB [At2g43750] or CS26 [At3g03630].
- H+ + 2-Oxoglutarate + L-Cysteine ⇌ L-Glutamate + Mercaptopyruvate in the chloroplast. L-Cysteine:2-oxoglutarate aminotransferase (EC 2.6.1.1), encoded by AAT [At2g22250] or ASP5 [At4g31990].
- L-Cysteine → D-Cysteine in the chloroplast. cysteine racemase (EC 5.1.1.10), no gene assigned. Evidence and GPR from Uniprot or BRENDA
- H2O + D-Cysteine → H+ + Pyruvate + Ammonia + Hydrogen sulfide in the chloroplast. D-cysteine sulfide-lyase (deaminating; pyruvate-forming) (EC 4.4.1.15), no gene assigned. Imported from aragem model, gpr from Uniprot

Subsystem: Cysteine and methionine metabolism,